Phenylalanine, tyrosine and tryptophan biosynthesis in Paenibacillus senegalensis JC66
Subsystem of 1033743.3 (emmamglass/ProbioticsAndWomensHealth), a genome-scale metabolic model of Paenibacillus senegalensis JC66. It holds 21 reactions and 33 genes.
The model file names no subsystems; reactions are grouped by the subsystem or pathway that their identifiers have in BiGG, VMH, KEGG or MetaCyc, so a group may be only a fragment of its pathway.
Gene identifiers with a prefix, such as ppsc:EHS13_10355, appear to be sequence matches in KEGG and can belong to other species.

- H2O + Phosphoenolpyruvate + D-Erythrose4-phosphate → DAHP + Phosphate in the cytosol. Dahpsyn-Rxn.N (EC 2.5.1.54, 4.1.2.15), encoded by ppsc:EHS13_10355.
- DAHP → Phosphate + 5-Dehydroquinate in the cytosol. 3-Dehydroquinate-Synthase-Rxn.D (EC 4.2.3.4), encoded by pnp:IJ22_22950.
- 5-Dehydroquinate ⇌ 3-Dehydroshikimate + H2O in the cytosol. 3-DEHYDROQUINATE-DEHYDRATASE-RXN (EC 4.2.1.10), encoded by pnp:IJ22_25090.
- 3-Dehydroshikimate → Protocatechuate + H2O in the cytosol. 3-Dehydroshikimate hydro-lyase (EC 4.2.1.118), encoded by bcir:C2I06_01630 or plw:D5F53_14015.
- NADP + Shikimate ⇌ NADPH + H+ + 3-Dehydroshikimate in the cytosol. Shikimate 5-Dehydrogenase (EC 1.1.1.25, 1.1.1.282), encoded by msu:MS0133 or ptp:RCA23_c30470 or cohn:KCTCHS21_22460 or pnp:IJ22_08680.
- Pretyrosine + H+ → H2O + CO2 + L-Phenylalanine in the cytosol. L-Arogenate hydro-lyase (decarboxylating) (EC 4.2.1.51, 4.2.1.91), encoded by rga:RGR602_PC00587 or ppsc:EHS13_11205 or amim:MIM_c06300.
- Shikimate + ATP ⇌ ADP + H+ + 3-phosphoshikimate in the cytosol. ATP:shikimate 3-phosphotransferase (EC 2.7.1.71), encoded by pbk:Back11_19510 or pms:KNP414_03930.
- 3-phosphoshikimate + Phosphoenolpyruvate → 5-O--1-Carboxyvinyl-3-phosphoshikimate + Phosphate in the cytosol. 3-Phosphoshikimate 1-Carboxyvinyltransferase (EC 2.5.1.19), encoded by paej:H70737_19125 or pchi:PC41400_22355 or elt:FGE20_03965.
- 5-O--1-Carboxyvinyl-3-phosphoshikimate → Phosphate + Chorismate in the cytosol. Chorismate Synthase (EC 4.2.3.5), encoded by tos:Theos_1557 or ppsc:EHS13_19265.
- Chorismate → Prephenate in the cytosol. Chorismate Mutase (EC 5.4.99.5), encoded by pchi:PC41400_24340 or ppsc:EHS13_19255.
- Prephenate + NAD → NADH + CO2 + p-hydroxyphenylpyruvate in the cytosol. Prephenate Dehydrogenase (EC 1.3.1.12), encoded by pnp:IJ22_22860 or oan:Oant_0992.
- H+ + Prephenate → H2O + CO2 + Phenylpyruvate in the cytosol. Prephenate Dehydratase (EC 4.2.1.51, 4.2.1.91), encoded by rga:RGR602_PC00587 or ppsc:EHS13_11205 or amim:MIM_c06300.
- Oxaloacetate + Pretyrosine ⇌ L-Aspartate + Prephenate in the cytosol. L-arogenate:2-oxoglutarate aminotransferase (EC 2.6.1.57, 2.6.1.78), encoded by mdv:C5Q96_00430.
- L-Glutamine + Chorismate → Pyruvate + L-Glutamate + H+ + Anthranilate in the cytosol. ANS (EC 4.1.3.27), encoded by sen:SACE_5354 or pnp:IJ22_22930.
- Anthranilate + PRPP → PPi + H+ + N-5-phosphoribosyl-anthranilate in the cytosol. ANPRT (EC 2.4.2.18), encoded by pchi:PC41400_11820 or daa:AKL17_1428.
- N-5-phosphoribosyl-anthranilate ⇌ 1-(2-carboxyphenylamino)-1-deoxyribulose 5-phosphate in the cytosol. Pra Isomerase (EC 5.3.1.24), encoded by pnp:IJ22_22900.
- H+ + 1-(2-carboxyphenylamino)-1-deoxyribulose 5-phosphate → H2O + CO2 + Indoleglycerol phosphate in the cytosol. 1-(2-Carboxyphenylamino)-1-deoxy-D-ribulose-5-phosphate (EC 4.1.1.48), encoded by ppsc:EHS13_19240.
- Indoleglycerol phosphate ⇌ indol + Glyceraldehyde3-phosphate in the cytosol. (1S,2R)-1-C-(Indol-3-Yl)Glycerol 3-Phosphate D-Glyceraldehyde-3-Phosphate-Lyase (EC 4.1.2.8, 4.2.1.20), encoded by pchi:PC41400_01425 or pswu:SY83_18530 or ppsc:EHS13_19225.
- L-Serine + indol → L-Tryptophan + H2O in the cytosol. L-Serine hydro-lyase (adding indoleglycerol-phosphate) (EC 4.2.1.122, 4.2.1.20), encoded by pchi:PC41400_01425 or pswu:SY83_18530 or ppsc:EHS13_19225.
- NH3 + Chorismate → H2O + Pyruvate + H+ + Anthranilate in the cytosol. Chorismate Pyruvate-Lyase (Amino-Accepting; Anthranilate-Forming) (EC 4.1.3.27), encoded by sen:SACE_5354 or pnp:IJ22_22930.
- NAD + Pretyrosine → NADH + CO2 + L-Tyrosine in the cytosol. Arogenate dehydrogenase (EC 1.3.1.43, 1.3.1.79), encoded by oan:Oant_0992.

Genes: pnp:IJ22_25090, bcir:C2I06_01630, plw:D5F53_14015, ppsc:EHS13_10355, paej:H70737_19125, pchi:PC41400_22355, elt:FGE20_03965, pnp:IJ22_22860, oan:Oant_0992, pchi:PC41400_01425, pswu:SY83_18530, ppsc:EHS13_19225, pnp:IJ22_22900, rga:RGR602_PC00587, ppsc:EHS13_11205, amim:MIM_c06300, pchi:PC41400_24340, ppsc:EHS13_19255, pchi:PC41400_11820, daa:AKL17_1428, tos:Theos_1557, ppsc:EHS13_19265, pbk:Back11_19510, pms:KNP414_03930, ppsc:EHS13_19240, mdv:C5Q96_00430, msu:MS0133, ptp:RCA23_c30470, cohn:KCTCHS21_22460, pnp:IJ22_08680, sen:SACE_5354, pnp:IJ22_22930, pnp:IJ22_22950